Glycolysis/gluconeogenesis in Bifidobacterium longum longum BBMN68
Subsystem of AGORA2 Bifidobacterium longum longum BBMN68, a genome-scale metabolic model of Bifidobacterium longum longum BBMN68, version 2.01. It holds 22 reactions and 21 genes.

- Ethanol + NAD+ ⇌ Acetaldehyde + H+ + NADH in the cytosol. alcohol dehydrogenase (ethanol) (EC 1.1.1.1, 1.1.1.71), encoded by 890402.8.peg.1667.
- Acetaldehyde + H2O + NAD+ → Acetate + 2 H+ + NADH in the cytosol. Aldehyde Dehydrogenase (Acetaldehyde, NAD) (EC 1.2.1.3, 1.2.1.5), encoded by 890402.8.peg.906.
- D-Glyceraldehyde + H2O + NAD+ → D-glycerate + 2 H+ + NADH in the cytosol. aldehyde dehydrogenase D glyceraldehyde NAD, encoded by 890402.8.peg.906.
- D-Glycerate 2-phosphate ⇌ H2O + Phosphoenolpyruvate in the cytosol. Enolase (EC 4.2.1.11), encoded by 890402.3.791_3.peg.
- ADP + H+ + Phosphoenolpyruvate → ATP + Pyruvate in the cytosol. Pyruvate Kinase (EC 2.7.1.40), encoded by 890402.3.757_36.peg.
- L-lactate + NAD+ ⇌ H+ + NADH + Pyruvate in the cytosol. L-Lactate Dehydrogenase (EC 1.1.1.27), encoded by 890402.8.peg.201 or 890402.8.peg.414.
- ATP + D-Glucose 1-phosphate + H+ → ADP alpha-D-glucoside(2-) + Diphosphate in the cytosol. glucose-1-phosphate adenylyltransferase (EC 2.7.7.27), encoded by 890402.8.peg.623.
- D-glucose + triphosphate(5-) → D-Glucose 6-phosphate + H+ + Diphosphate in the cytosol. Polyphosphate glucokinase (EC 2.7.1.63), encoded by 890402.8.peg.90.
- D-Glucose 6-phosphate ⇌ beta-D-glucose 6-phosphate in the cytosol. alpha-D-Glucose 6-phosphate ketol-isomerase (EC 5.3.1.9), encoded by 890402.8.peg.1074.
- beta-D-glucose 6-phosphate ⇌ D-Fructose 6-phosphate in the cytosol. beta-D-Glucose 6-phosphate ketol-isomerase (EC 5.3.1.9), encoded by 890402.8.peg.1074.
- ATP + D-Fructose 6-phosphate → ADP + D-Fructose 1,6-bisphosphate + H+ in the cytosol. Phosphofructokinase (EC 2.7.1.11), no gene assigned.
- D-Fructose 1,6-bisphosphate ⇌ Dihydroxyacetone phosphate + Glyceraldehyde 3-phosphate in the cytosol. Fructose-Bisphosphate Aldolase (EC 4.1.2.13), encoded by 890402.3.1319_5.peg.
- Dihydroxyacetone phosphate ⇌ Glyceraldehyde 3-phosphate in the cytosol. Triose-Phosphate Isomerase (EC 5.3.1.1), encoded by 890402.3.414_45.peg.
- Glyceraldehyde 3-phosphate + NAD+ + phosphate ⇌ 3-Phospho-D-glyceroyl phosphate + H+ + NADH in the cytosol. Glyceraldehyde-3-Phosphate Dehydrogenase (EC 1.2.1.12, 1.2.1.59), encoded by 890402.3.262_11.peg.
- 3-Phospho-D-glyceroyl phosphate + H2O → 3-Phospho-D-glycerate + H+ + phosphate in the cytosol. Acylphosphatase (EC 3.6.1.7), encoded by 890402.8.peg.186.
- 3-Phospho-D-glycerate + ATP ⇌ 3-Phospho-D-glyceroyl phosphate + ADP in the cytosol. Phosphoglycerate Kinase (EC 2.7.2.3), encoded by 890402.3.413_30.peg.
- D-Glycerate 2-phosphate ⇌ 3-Phospho-D-glycerate in the cytosol. Phosphoglycerate Mutase (EC 5.4.2.1, 5.4.2.11, 5.4.2.12), encoded by 890402.3.1746_33.peg or 890402.3.746_33.peg.
- D-Glucose 6-phosphate ⇌ D-Fructose 6-phosphate in the cytosol. Glucose-6-Phosphate Isomerase (EC 5.3.1.9), encoded by 890402.3.1073_27.peg.
- D-Glucose 1-phosphate ⇌ D-Glucose 6-phosphate in the cytosol. Phosphoglucomutase (EC 5.4.2.2, 5.4.2.5, 5.4.2.8), encoded by 890402.8.peg.777 or 890402.8.peg.1718.
- ATP + D-glucose → ADP + D-Glucose 6-phosphate + H+ in the cytosol. Hexokinase (D-Glucose:ATP) (EC 2.7.1.1, 2.7.1.2), no gene assigned.
- dihydrolipoamide + NAD+ → H+ + lipoamide + NADH in the cytosol. pyruvate dehydrogenase (dihydrolipoamide dehydrogenase) (EC 1.8.1.4), encoded by 890402.8.peg.853 or 890402.8.peg.1715.
- ATP + D-Tagatose 6-phosphate → ADP + H+ + D-Tagatose 1,6-biphosphate in the cytosol. Phosphofructokinase (EC 2.7.1.11), no gene assigned.